A KEGG organism pathway
Organism: Streptomyces sp. ID38640 (Prokaryotes > Bacteria > Actinomycetota > Streptomyces)
Projected from a reference pathway through KEGG orthologs, so not all of it need apply to this organism.
Only part of this genome's gene assignments is listed here.

Reaction sequence 1:
1. 3-Phospho-D-glycerate => 3-Phosphonooxypyruvate. 3-Phospho-D-glycerate + NAD+ <=> 3-Phosphonooxypyruvate + NADH + H+ (R01513, EC 1.1.1.95). Catalysed by D-3-phosphoglycerate dehydrogenase / 2-oxoglutarate reductase: G7Z12_10635.
2. 3-Phosphonooxypyruvate => O-Phospho-L-serine. O-Phospho-L-serine + 2-Oxoglutarate <=> 3-Phosphonooxypyruvate + L-Glutamate (R04173, EC 2.6.1.52). Catalysed by phosphoserine aminotransferase: serC (G7Z12_14625).
3. O-Phospho-L-serine => L-Serine. O-Phospho-L-serine + H2O <=> L-Serine + Orthophosphate (R00582, EC 3.1.3.3). Catalysed by phosphoserine phosphatase: serB (G7Z12_28825).

Further reactions:
  2-Phospho-D-glycerate <=> Phosphoenolpyruvate. 2-Phospho-D-glycerate <=> Phosphoenolpyruvate + H2O (R00658, EC 4.2.1.11). Catalysed by enolase 1/2/3: eno (G7Z12_22555), eno (G7Z12_37075).
  Phosphoenolpyruvate => Oxaloacetate. Orthophosphate + Oxaloacetate <=> H2O + Phosphoenolpyruvate + CO2 (R00345, EC 4.1.1.31). Catalysed by phosphoenolpyruvate carboxylase: ppc (G7Z12_22365).
  Acetyl phosphate <=> Acetyl-CoA. Acetyl-CoA + Orthophosphate <=> CoA + Acetyl phosphate (R00230, EC 2.3.1.8). Catalysed by phosphate acetyltransferase: pta (G7Z12_11125).
  (2S)-Lactyl-2-diphospho-5'-guanosine + 7,8-Didemethyl-8-hydroxy-5-deazariboflavin => Coenzyme F420-0. 7,8-Didemethyl-8-hydroxy-5-deazariboflavin + (2S)-Lactyl-2-diphospho-5'-guanosine <=> Coenzyme F420-0 + GMP (R09398, EC 2.7.8.28). Catalysed by LPPG:FO 2-phospho-L-lactate transferase: G7Z12_22930.
  D-Fructose 1,6-bisphosphate => D-Fructose 6-phosphate. D-Fructose 1,6-bisphosphate + H2O <=> D-Fructose 6-phosphate + Orthophosphate (R00762, EC 3.1.3.11). Catalysed by fructose-1,6-bisphosphatase II: glpX (G7Z12_12730).
  D-Fructose 6-phosphate => D-Fructose 1,6-bisphosphate. ATP + D-Fructose 6-phosphate <=> ADP + D-Fructose 1,6-bisphosphate (R00756, EC 2.7.1.11). Catalysed by ATP-dependent phosphofructokinase / diphosphate-dependent phosphofructokinase: G7Z12_11120, G7Z12_27335.
  Enolpyruvoyl-2-diphospho-5'-guanosine + 7,8-Didemethyl-8-hydroxy-5-deazariboflavin => Dehydro coenzyme F420-0. Enolpyruvoyl-2-diphospho-5'-guanosine + 7,8-Didemethyl-8-hydroxy-5-deazariboflavin <=> GMP + Dehydro coenzyme F420-0 (R12648, EC 2.7.8.28). Catalysed by LPPG:FO 2-phospho-L-lactate transferase: G7Z12_22930.

Name of this pathway: Methane metabolism - Streptomyces sp. ID38640
KEGG pathway stid00680
Class: Metabolism > Energy metabolism

Methane is metabolized principally by methanotrophs and methanogens in the global carbon cycle. Methanotrophs consume methane as the only source of carbon, while methanogens produce methane as a metabolic byproduct. Methylotrophs, which are microorganisms that can obtain energy for growth by oxidizing one-carbon compounds, such as methanol and methane, are situated between methanotrophs and methanogens. Methanogens can obtain energy for growth by converting a limited number of substrates to methane under anaerobic conditions. Three types of methanogenic pathways are known: CO2 to methane, methanol to methane, and acetate to methane. Methanogens use 2-mercaptoethanesulfonate (CoM; coenzyme M) as the terminal methyl carrier in methanogenesis and have four enzymes for CoM biosynthesis. Coenzyme B-Coenzyme M heterodisulfide reductase (Hdr), requiring for the final reaction steps of methanogenic pathway, is divided into two types: cytoplasmic HdrABC in most methanogens and membrane-bound HdrED in Methanosarcina species. In methanotrophs and methyltrophs methane is oxidized to form formaldehyde, which is at the diverging point for further oxidation to CO2 for energy source and assimilation for biosynthesis. There are three pathways that convert formaldehyde to C2 or C3 compounds: serine pathway, ribulose monophosphate pathway, and xylulose monophosphate pathway. The first two pathways are found in prokaryotes and the third is found in yeast. As a special case of methylotrophs, various amines can be used as carbon sources in trimethylamine metabolism.

Modules complete in this genome:
  Serine biosynthesis, glycerate-3P => serine (M00020)
